GLY transport in Acinetobacter baumannii strain 470.1405
Subsystem of iCN718 strain model 470.1405, a genome-scale metabolic model of Acinetobacter baumannii strain 470.1405. It holds 3 reactions.

1. Glycine transport via ABC system (GLYabc)
   ATP C10H12N5O13P3 [cytosol] + Glycine [extracellular space] + H2O [cytosol] -> ADP C10H12N5O10P2 [cytosol] + Glycine [cytosol] + H+ [cytosol] + Phosphate [cytosol]

2. Glycine reversible transport via proton symport (GLYt2r)
   Glycine [extracellular space] + H+ [extracellular space] -> Glycine [cytosol] + H+ [cytosol]

3. Glycine transport via sodium symport (GLYt4)
   Glycine [extracellular space] + Sodium [extracellular space] -> Glycine [cytosol] + Sodium [cytosol]